Homo sapiens (matthiaskoenig/cy3sbml): Glutamate metabolism
Organism: Homo sapiens
10 reactions and 12 genes.

1. Glutathione oxidoreductase, EC 1.8.1.7
   Oxidized glutathione + H+ + NADPH -> 2 Reduced glutathione + NADP+  (mitochondria)
   Genes: GSR

2. Glutathione oxidoreductase, EC 1.8.1.7
   Oxidized glutathione + H+ + NADPH -> 2 Reduced glutathione + NADP+  (cytosol)
   Genes: GSR

3. Glutaminase (mitochondrial), EC 1.4.1.13, 1.4.7.1, 3.5.1.2
   L-Glutamine + H2O -> L-Glutamate + Ammonium  (mitochondria)
   Genes: GLS or GLS2

4. Glutamate dehydrogenase, mitochondria, EC 1.4.1.2, 1.4.1.3, 1.4.1.4
   L-Glutamate + H2O + NAD+ <-> 2-Oxoglutarate + H+ + NADH + Ammonium  (mitochondria)
   Genes: GLUD1

5. 4-aminobutyrate transaminase, reversible (mitochondrial), EC 2.6.1.19
   4-Aminobutanoate + 2-Oxoglutarate <-> L-Glutamate + Succinic semialdehyde  (mitochondria)
   Genes: ABAT

6. Succinate-semialdehyde:NAD+ oxidoreductase, mitochondria, EC 1.2.1.16, 1.2.1.24
   H2O + NAD+ + Succinic semialdehyde -> 2 H+ + NADH + Succinate  (mitochondria)
   Genes: ALDH5A1

7. Carbamoyl-phosphate synthase (ammonia) (mitochondria, EC 6.3.4.16, 6.3.5.5
   2 ATP + Bicarbonate + Ammonium -> 2 ADP + Carbamoyl phosphate + 2 H+ + Phosphate  (mitochondria)
   Genes: CPS1

8. L-alanine transaminase, EC 2.6.1.2
   2-Oxoglutarate + L-Alanine <-> L-Glutamate + Pyruvate  (cytosol)
   Genes: GPT2 or GPT

9. Glutamate Decarboxylase, EC 4.1.1.15
   L-Glutamate + H+ -> 4-Aminobutanoate + CO2  (cytosol)
   Genes: GAD1 or GAD2

10. Glutamine synthetase, EC 6.3.1.2
   ATP + L-Glutamate + Ammonium -> ADP + L-Glutamine + H+ + Phosphate  (cytosol)
   Genes: GLUL

Genes: ALDH5A1, GSR, GLS, GLS2, GLUD1, GAD1, GAD2, GLUL, CPS1, GPT2, GPT, ABAT